1_BLASTP (AuReMe/MeneVal), a genome-scale metabolic model of an organism or community that the file does not name: subsystems with one or two reactions (part 1 of 4)
The model file names no subsystems; reactions are grouped by the subsystem or pathway that their identifiers have in BiGG, VMH, KEGG or MetaCyc, so a group may be only a fragment of its pathway.

- glycerone phosphate + H+ + NADH => NAD+ + sn-glycerol 3-phosphate in the cytosol. sn-Glycerol-3-phosphate:NAD+ 2-oxidoreductase, encoded by c4430.
Subsystem: glycerol-3-phosphate shuttle

- (R)-malate + NAD+ => CO2 + pyruvate + NADH in the cytosol. (R)-Malate:NAD+ oxidoreductase (decarboxylating), encoded by c2207.
Subsystem: D-malate degradation

- a quinone + L-quinate => a quinol + 3-dehydroquinate in the cytosol. NAD(P)+-independent quinate dehydrogenase, encoded by c2087.
- a quinone + shikimate => 3-dehydroshikimate + a quinol in the cytosol. SHIKIMATE-PQQ-RXN, encoded by c2087.
Subsystem: superpathway of aromatic compound degradation via 3-oxoadipate

- 3 H+ + NAD(P)H + anthranilate + dioxygen => ammonium + CO2 + catechol + NAD(P)+ in the cytosol. Anthranilate,NADH:oxygen oxidoreductase (1,2-hydroxylating,, encoded by c3075.
Subsystem: indole-3-acetate degradation

- dioxygen + L-lysine + NADPH => H2O + N6-hydroxy-L-lysine + NADP+ in the cytosol. L-lysine,NADPH:oxygen oxidoreductase (6-hydroxylating), encoded by c3624.
Subsystem: aerobactin biosynthesis

- 2 a reduced ferredoxin [iron-sulfur] cluster + H+ + NADP+ <=> 2 an oxidized ferredoxin [iron-sulfur] cluster + NADPH in the extracellular. Ferredoxin--NADP reductase, encoded by c4876.
- an oxidized ferredoxin [iron-sulfur] cluster [extracellular] + a reduced plastocyanin [cytosol] + hν [cytosol] => a reduced ferredoxin [iron-sulfur] cluster [extracellular] + an oxidized plastocyanin [cytosol]. RXN-15479, encoded by c2067.
Subsystem: oxygenic photosynthesis

- CoA + 3-methyl-2-oxobutanoate + 2 an oxidized ferredoxin [iron-sulfur] cluster <=> CO2 + isobutanoyl-CoA + H+ + 2 a reduced ferredoxin [iron-sulfur] cluster in the cytosol. 2-ketoisovalerate ferredoxin reductase, encoded by c2747.
Subsystem: L-valine degradation III (oxidative Stickland reaction)

- 5,6-dihydrouracil + NADP+ <=> uracil + NADPH + H+ in the cytosol. 5,6-Dihydrouracil:NADP+ oxidoreductase, encoded by c2680.
- 5,6-dihydrouracil + H2O <=> 3-ureidopropanoate + H+ in the cytosol. 5,6-Dihydrouracil amidohydrolase, encoded by c3451.
Subsystem: uracil degradation I (reductive)

- benzoyl-CoA + 2 a reduced ferredoxin [iron-sulfur] cluster + 2 H2O + 2 ATP => 2 phosphate + 2 an oxidized ferredoxin [iron-sulfur] cluster + 2 ADP + cyclohex-1,5-diene-1-carbonyl-CoA in the cytosol. benzoyl-CoA reductase, encoded by (c5417) or (c5418).
Subsystem: anaerobic aromatic compound degradation (Thauera aromatica)

- NAD(P)H + a 6,7-dihydropteridine + H+ => NAD(P)+ + a 5,6,7,8-tetrahydropteridine in the cytosol. Oxygen-insensitive NAD(P)H nitroreductase, encoded by (c3075) or (c0664).
Subsystem: tetrahydropteridine recycling

- 2 a reduced [NapC protein] + nitrate + 2 H+ => 2 an oxidized [NapC protein] + nitrite + H2O in the extracellular. Respiratory nitrate reductase 2, encoded by (c2745) or (c2287) or (c2739) or (c2741) or (c1132) or (c5067) or (c1898) or (c1897) or (c1899) or (c1688) or (c1685) or (c1687) or (c1686) or (c1900) or (c2744) or (c2746) or (c2743).
- 8 H+ + nitrite + 6 a reduced c-type cytochrome => 2 H2O + 6 an oxidized c-type cytochrome + ammonium in the extracellular. Cytochrome c552 precursor, encoded by (c5068) or (c5066) or (c5067).
Subsystem: nitrate reduction IV (dissimilatory)

- a reduced thioredoxin + 3'-phosphoadenylyl-sulfate => an oxidized thioredoxin + adenosine 3',5'-bisphosphate + 2 H+ + sulfite in the cytosol. Phosphoadenosine phosphosulfate reductase, encoded by (c2485) or (c3321).
- 3 NADPH + sulfite + 5 H+ => 3 H2O + hydrogen sulfide + 3 NADP+ in the cytosol. Sulfite reductase [NADPH], encoded by (c3322) or (c3323).
Subsystem: superpathway of L-methionine biosynthesis (by sulfhydrylation)

- 2 monodehydroascorbate radical => dehydroascorbate + L-ascorbate + 2 H+ in the cytosol. rxn02280, no gene assigned.
- 2 glutathione + dehydroascorbate => glutathione disulfide + L-ascorbate in the cytosol. Glutaredoxin 1, encoded by c0982.
Subsystem: ascorbate glutathione cycle

- dihydromethanophenazine + CoB-CoM heterodisulfide => coenzyme M + coenzyme B + methanophenazine in the cytosol. Coenzyme B:coenzyme M:methanophenazine oxidoreductase, encoded by c0423.
Subsystem: coenzyme B/coenzyme M regeneration I (methanophenazine-dependent)

- β-D-fructofuranose 1-phosphate + ATP => ADP + β-D-fructose 1,6-bisphosphate + H+ in the cytosol. 1-phosphofructokinase, encoded by c2703.
Subsystem: fructose degradation

- L-2-aminoadipate + 2-oxoglutarate <=> L-glutamate + 2-oxoadipate in the cytosol. L-2-Aminoadipate:2-oxoglutarate aminotransferase, encoded by (c2831) or (c3210) or (c1863) or (c3224) or (c3828) or (c2148) or (c4134) or (c0688) or (c2548) or (c0853) or (c2916) or (c0189).
- NAD+ + 2-oxoadipate + CoA => NADH + CO2 + glutaryl-CoA in the cytosol. Putative 2-oxoglutarate dehydrogenase, encoded by (c0803) or (c0804) or (c5035).
Subsystem: L-lysine degradation XI (mammalian)

- L-2-aminoadipate + 2-oxoglutarate <=> L-glutamate + 2-oxoadipate in the cytosol. L-2-Aminoadipate:2-oxoglutarate aminotransferase, encoded by (c2831) or (c3210) or (c1863) or (c3224) or (c3828) or (c2148) or (c4134) or (c0688) or (c2548) or (c0853) or (c2916) or (c0189).
Subsystem: L-lysine degradation II (L-pipecolate pathway)

- L-2-aminoadipate + 2-oxoglutarate <=> L-glutamate + 2-oxoadipate in the cytosol. L-2-Aminoadipate:2-oxoglutarate aminotransferase, encoded by (c2831) or (c3210) or (c1863) or (c3224) or (c3828) or (c2148) or (c4134) or (c0688) or (c2548) or (c0853) or (c2916) or (c0189).
Subsystem: L-lysine degradation V

- (2S,3S)-2-methylcitrate <=> cis-2-methylaconitate + H2O in the cytosol. 2-methylcitrate dehydratase, encoded by c0453.
Subsystem: 2-methylcitrate cycle I

- 2 an oxidized ferredoxin [iron-sulfur] cluster + 2-oxobutanoate + CoA <=> 2 a reduced ferredoxin [iron-sulfur] cluster + propanoyl-CoA + CO2 + H+ in the cytosol. 2-ketobutyrate synthase, encoded by c2747.
Subsystem: 2-oxobutanoate degradation II

- a [phospholipid] cis-olefinic fatty acid + S-adenosyl-L-methionine => S-adenosyl-L-homocysteine + a [phospholipid] fatty acid containing cyclopropane + H+ in the cytosol. Cyclopropane-fatty-acyl-phospholipid synthase, encoded by c2055.
Subsystem: cyclopropane fatty acid (CFA) biosynthesis

- a palmitoleoyl-[acp] + a malonyl-[acp] + H+ => CO2 + an (11Z)-3-oxooctadec-11-enoyl-[acp] + a soluble [acyl-carrier protein] in the cytosol. (Z)-hexadec-11-enoyl-[acyl-carrier protein]:malonyl-[acyl-carrier protein] C-acyltransferase (decarboxylating), encoded by c1365.
Subsystem: cis-vaccenate biosynthesis

- UDP-N-acetyl-α-D-glucosamine + a 3-O-[β-D-GlcA-(1→3)-α-D-GlcNAc-(1→4)-β-D-GlcA-(1→3)-β-D-Gal-(1→3)-β-D-Gal-(1→4)-β-D-Xyl]-L-seryl-[protein] => a 3-O-[α-D-GlcNAc-(1→4)-β-D-GlcA-(1→3)-α-D-GlcNAc-(1→4)-β-D-GlcA-(1→3)-β-D-Gal-(1→3)-β-D-Gal-(1→4)-β-D-Xyl]-L-seryl-[protein] + UDP + H+ in the cytosol. UDP-N-acetyl-D-glucosamine:beta-D-glucuronosyl-(1->4)-N-acetyl-alpha-D-glucosaminyl-proteoglycan 4-alpha-N-acetylglucosaminyltransferase, encoded by c1118.
Subsystem: heparan sulfate biosynthesis (late stages)

- a dolichyl phosphate + GDP-α-D-mannose => GDP + a dolichyl β-D-mannosyl phosphate in the cytosol. GDP-Man:DolP mannosyltransferase, encoded by c2799.
Subsystem: protein O-mannosylation I (yeast)

- dTDP-viosamine + 2-oxoglutarate <=> dTDP-4-dehydro-6-deoxy-α-D-glucopyranose + L-glutamate in the cytosol. dTDP-4-amino-4,6-dideoxy-D-glucose:2-oxoglutarate aminotransferase, encoded by c4711.
Subsystem: dTDP-D-desosamine biosynthesis

- scyllo-inosose + L-glutamine <=> 2-oxoglutaramate + 1-amino-1-deoxy-scyllo-inositol in the cytosol. L-Glutamine:2,4,6/3,5-pentahydroxycyclohexanone aminotransferase, encoded by c2795.
Subsystem: Streptomycin biosynthesis

- 2-oxoglutarate + an aromatic amino acid <=> L-glutamate + an aromatic 2-oxo-acid in the cytosol. Aromatic-amino-acid aminotransferase, encoded by c5031.
Subsystem: Ubiquinone and other terpenoid-quinone biosynthesis

- NAD+ + glycerol <=> dihydroxyacetone + H+ + NADH in the cytosol. Glycerol dehydrogenase, encoded by c4904.
- phosphoenolpyruvate + dihydroxyacetone => pyruvate + glycerone phosphate in the cytosol. Phosphoenolpyruvate:glycerone phosphotransferase, encoded by c1656.
Subsystem: glycerol degradation V

- NAD+ + a 2'-phospho-[ligated tRNA] => ADP ribose 1'',2''-cyclic phosphate + a spliced tRNA + nicotinamide in the cytosol. 2'-phospho-[ligated tRNA]:NAD+ phosphotransferase, encoded by predicted_ECIAI1_4548_vs_AE014075.1.
Subsystem: tRNA splicing I

- H+ + β-nicotinamide D-ribonucleotide + ATP => NAD+ + diphosphate in the cytosol. ATP:nicotinamide-nucleotide adenylyltransferase, encoded by (c5475) or (c5030).
- nicotinate + ATP + 5-phospho-α-D-ribose 1-diphosphate + H2O => diphosphate + β-nicotinate D-ribonucleotide + ADP + phosphate in the cytosol. Nicotinate phosphoribosyltransferase, encoded by c1073.
Subsystem: superpathway of NAD biosynthesis in eukaryotes

- CTP + H+ + sn-glycerol 3-phosphate => diphosphate + CDP-glycerol in the cytosol. Putative glycerol-3-phosphate cytidyltransferase, encoded by c3696.
- D-alanine + a holo [D-alanyl carrier protein] + ATP => AMP + a D-alanyl-[D-alanyl carrier protein] + diphosphate in the cytosol. RXN-18014, encoded by (c2455) or (c2466).
Subsystem: poly(ribitol phosphate) wall teichoic acid biosynthesis I (B. subtilis)

- H2O + selenide + ATP => selenophosphate + phosphate + AMP in the cytosol. Selenide,water dikinase, encoded by c2167.
- L-serine + a tRNAsec + ATP => an L-seryl-[tRNAsec] + diphosphate + AMP in the cytosol. Seryl-tRNA synthetase, encoded by c1030.
Subsystem: L-selenocysteine biosynthesis II (archaea and eukaryotes)

- selenophosphate + an L-seryl-[tRNAsec] => an L-selenocysteinyl-[tRNAsec] + phosphate in the cytosol. L-seryl-tRNA(Sec) selenium transferase, encoded by c4412.
Subsystem: L-selenocysteine biosynthesis I (bacteria)

- 2-oxoglutarate + CoA + NAD+ => CO2 + succinyl-CoA + NADH in the cytosol. 2-oxoglutarate dehydrogenase complex, encoded by (c0803) or (c0804) or (c0145) or (c5032) or (c5035).
Subsystem: superpathway of cytosolic glycolysis (plants), pyruvate dehydrogenase and TCA cycle

- NAD+ + (R)-3-hydroxybutanoate <=> NADH + acetoacetate + H+ in the cytosol. (R)-3-Hydroxybutanoate:NAD+ oxidoreductase, encoded by c1187.
Subsystem: ketogenesis

- NADPH + acetoacetyl-CoA + H+ => NADP+ + (S)-3-hydroxybutanoyl-CoA in the cytosol. (S)-3-Hydroxybutanoyl-CoA:NADP+ oxidoreductase, encoded by c2467.
- 3-hydroxy-cis,cis-muconate <=> 2-maleylacetate in the cytosol. rxn02746, no gene assigned.
Subsystem: Benzoate degradation

- 3-oxoadipate + succinyl-CoA => 3-oxoadipyl-CoA + succinate in the cytosol. Succinyl-CoA:3-oxoadipate CoA-transferase, encoded by c2764.
Subsystem: 3-oxoadipate degradation

- 2-O-(α-D-mannosyl)-3-phospho-D-glycerate + H2O => phosphate + 2-O-(α-D-mannosyl)-D-glycerate in the cytosol. alpha-D-mannosyl-3-phosphoglycerate phosphohydrolase, encoded by c2373.
Subsystem: mannosylglycerate biosynthesis I

- pyridoxal 5'-phosphate + H2O => phosphate + pyridoxal in the cytosol. pyridoxal-5'-phosphate phosphohydrolase, encoded by c0562.
Subsystem: pyridoxal 5'-phosphate salvage II (plants)

- H2O + all holo-acyl carrier proteins => all apo-acyl carrier proteins + 4'-phosphopantetheine + H+ in the cytosol. Acyl carrier protein phosphodiesterase, encoded by (c0514) or (c1839).
- all apo-acyl carrier proteins + CoA => all holo-acyl carrier proteins + adenosine 3',5'-bisphosphate + H+ in the cytosol. 4'-phosphopantetheinyl transferase acpT, encoded by (c4268) or (c3087) or (c0668).
Subsystem: acyl carrier protein metabolism

- Glc3Man9GlcNAc2-[protein] + H2O => β-D-glucopyranose + Glc2Man9GlcNAc2-[protein] in the cytosol. Glc3Man9NAc2 oligosaccharide glucosidase, encoded by c3838.
Subsystem: protein N-glycosylation processing phase (yeast)

- H2O + chitin => 2 a chitodextrin in the cytosol. Probable bifunctional chitinase/lysozyme precursor, encoded by (c2049) or (c4109).
- H2O + a chitodextrin => N,N'-diacetylchitobiose in the cytosol. Probable bifunctional chitinase/lysozyme precursor, encoded by c4109.
Subsystem: chitin degradation I (archaea)

- H2O + a (1→4)-β-D-xylan => a (1->4)-β-D-xylan oligosaccharide in the cytosol. 1,4-beta-xylan xylanohydrolase, encoded by c4641.
Subsystem: (1,4)-beta-D-xylan degradation

- H2O + N-acetyl-D-galactosamine 6-phosphate => acetate + D-galactosamine 6-phosphate in the cytosol. N-acetylglucosamine-6-phosphate deacetylase, encoded by (c0752) or (c3892).
- H2O + D-galactosamine 6-phosphate => ammonium + D-tagatofuranose 6-phosphate in the cytosol. Putative tagatose-6-phosphate ketose/aldose isomerase, encoded by c3893.
Subsystem: N-acetyl-D-galactosamine degradation

- arsenous acid [cytosol] + H2O [cytosol] + ATP [cytosol] => arsenous acid [extracellular] + phosphate [cytosol] + ADP [cytosol] + H+ [cytosol]. arsenite efflux via ATP hydrolysis, encoded by c1622.
Subsystem: arsenate detoxification II (glutaredoxin)

- a xenobiotic [cytosol] + ATP [cytosol] + H2O [cytosol] => phosphate [cytosol] + ADP [cytosol] + a xenobiotic [extracellular]. Puromycin efflux  via ABC system, encoded by (c0566) or (c0565).
- glucosyl-oleandomycin [cytosol] + ATP [cytosol] + H2O [cytosol] => glucosyl-oleandomycin [extracellular] + phosphate [cytosol] + ADP [cytosol] + H+ [cytosol]. ATP phosphohydrolase (steroid-exporting), encoded by (c0566) or (c0565).
Subsystem: oleandomycin activation/inactivation

- H2O + 4-nitrophenyl phosphate => phosphate + 4-nitrophenol + H+ in the cytosol. 4-Nitrophenyl phosphate phosphohydrolase, encoded by c0750.
Subsystem: Aminobenzoate degradation

- (2S,3S)-2,3-dihydroxy-5-oxohexanedioate => tartronate semialdehyde + pyruvate in the cytosol. 2-dehydro-3-deoxyglucarate aldolase, encoded by (c3881) or (c2787).
- H2O + dehydroascorbate => 2,3-didehydro-L-gulonate in the cytosol. L-Dehydroascorbate lactonohydrolase, no gene assigned.
Subsystem: Ascorbate and aldarate metabolism

- 4-hydroxy-4-methyl-2-oxoglutarate <=> 2 pyruvate in the cytosol. 4-hydroxy-4-methyl-2-ketoglutarate aldolase, encoded by c3870.
Subsystem: 4-hydroxy-4-methyl-L-glutamate biosynthesis

- 7,8-dihydroneopterin 3'-triphosphate => (6R)-6-pyruvoyl-5,6,7,8-tetrahydropterin + triphosphate + H+ in the cytosol. Putative 6-pyruvoyl tetrahydrobiopterin synthase, encoded by c3324.
Subsystem: erythro-tetrahydrobiopterin biosynthesis I

- (4R)-4-hydroxy-2-oxoglutarate <=> glyoxylate + pyruvate in the cytosol. 4-Hydroxy-2-oxoglutarate glyoxylate-lyase, encoded by c2263.
Subsystem: trans-4-hydroxy-L-proline degradation I

- 5-oxo-L-proline + 2 H2O + ATP => H+ + L-glutamate + ADP + phosphate in the cytosol. 5-Oxoproline amidohydrolase (ATP-hydrolysing), encoded by c0792.
- glutathione + a proteinogenic amino acid => L-cysteinylglycine + an α-(γ-L-glutamyl)-L-amino acid in the cytosol. Gamma-glutamyltranspeptidase precursor, encoded by c4236.
Subsystem: gamma-glutamyl cycle

- NAD+ + cholate => NADH + H+ + 3α,12α-dihydroxy-7-oxo-5β-cholan-24-oate in the cytosol. 7-alpha-hydroxysteroid dehydrogenase, encoded by c2011.
Subsystem: glycocholate metabolism (bacteria)

- L-alanine + pimeloyl-CoA + H+ => CoA + CO2 + (8S)-8-amino-7-oxononanoate in the cytosol. 8-amino-7-oxononanoate synthase, encoded by (c3715) or (c0856).
Subsystem: biotin biosynthesis II

- NAD+ + ethanol <=> NADH + acetaldehyde + H+ in the cytosol. Alcohol dehydrogenase, propanol-preferring, encoded by (c4828) or (c4524) or (c1705) or (c4410) or (c4009) or (c0447) or (c2978) or (c1911) or (c0762) or (c4524 and c2978) or (c0465) or (c0687).
- CoA + acetaldehyde + NAD+ <=> acetyl-CoA + NADH + H+ in the cytosol. acetaldehyde:NAD+ oxidoreductase (CoA-acetylating), encoded by (c2980 and c4534) or (c1705).
Subsystem: ethanol degradation I

- acetyl-CoA + acetoacetate <=> acetoacetyl-CoA + acetate in the cytosol. Putative acetyl-CoA:acetoacetyl-CoA transferase, encoded by c5300.
- 2 acetyl-CoA <=> acetoacetyl-CoA + CoA in the cytosol. Probable acetyl-CoA acetyltransferase, encoded by (c4792) or (c2767) or (c2887) or (c3441).
Subsystem: acetoacetate degradation (to acetyl CoA)

- ATP + hydrogencarbonate + acetyl-CoA => phosphate + ADP + malonyl-CoA + H+ in the cytosol. Biotin carboxyl carrier protein of acetyl-CoA carboxylase, encoded by (c0223) or (c2861) or (c4012) or (c4011).
Subsystem: jadomycin biosynthesis

- H2O + a phosphate monoester => phosphate + an alcohol in the cytosol. Acid phosphatase surE, encoded by (c1121) or (c5045) or (c3311).
- H2O + a phosphate monoester => phosphate + an alcohol in the cytosol. Alkaline phosphatase precursor, encoded by (c3320) or (c0490).
Subsystem: phosphate acquisition

- acetyl-CoA + L-serine => CoA + O-acetyl-L-serine in the cytosol. Serine acetyltransferase, encoded by c4429.
- O-acetyl-L-serine + hydrogen sulfide => L-cysteine + acetate + H+ in the cytosol. Cysteine synthase A, encoded by (c2955) or (c2948) or (c3036).
Subsystem: L-cysteine biosynthesis I

- a soluble [acyl-carrier protein] + a long-chain fatty acid + ATP => AMP + a long-chain fatty acyl-[acyl-carrier protein] + diphosphate in the cytosol. acyl-ACP synthetase, encoded by c3431.
Subsystem: alkane biosynthesis I

- H+ + adenine + H2O => ammonium + hypoxanthine in the cytosol. Probable adenine deaminase, encoded by c4589.
Subsystem: adenine salvage

- H2O + S-adenosyl-L-homocysteine => adenine + S-ribosyl-L-homocysteine in the cytosol. MTA/SAH nucleosidase, encoded by c0195.
- S-ribosyl-L-homocysteine => autoinducer 2 + L-homocysteine in the cytosol. S-(5-deoxy-D-ribos-5-yl)-L-homocysteine homocysteine-lyase, encoded by c3244.
Subsystem: S-adenosyl-L-methionine cycle I

- adenosine + phosphate <=> α-D-ribose-1-phosphate + adenine in the cytosol. Purine nucleoside phosphorylase, encoded by c5468.
- adenine + 5-phospho-α-D-ribose 1-diphosphate => diphosphate + AMP in the cytosol. Adenine phosphoribosyltransferase, encoded by c0588.
Subsystem: adenine and adenosine salvage I

- ATP + adenosine 5'-phosphosulfate => 3'-phosphoadenylyl-sulfate + ADP + H+ in the cytosol. Adenylylsulfate kinase, encoded by (c3318) or (c3317).
Subsystem: sulfate activation for sulfonation

- 2 H+ + 5-amino-1-(5-phospho-D-ribosyl)imidazole-4-carboxylate <=> 5-amino-1-(5-phospho-β-D-ribosyl)imidazole + CO2 in the cytosol. Phosphoribosylaminoimidazole carboxylase, encoded by (c0636) or (c0637).
Subsystem: inosine-5'-phosphate biosynthesis II

- glycine + acetyl-CoA <=> CoA + L-2-amino-3-oxobutanoate in the cytosol. 2-amino-3-ketobutyrate coenzyme A ligase, encoded by c4444.
Subsystem: superpathway of L-threonine metabolism

- L-alanine <=> D-alanine in the cytosol. Alanine racemase, catabolic, encoded by (c5028) or (c1639) or (c2014).
- an electron-transfer quinone + H2O + D-alanine => ammonium + pyruvate + an electron-transfer quinol in the cytosol. D-alanine dehydrogenase, encoded by c1638.
Subsystem: L-alanine degradation I

- α-D-glucopyranose <=> β-D-glucopyranose in the cytosol. Aldose 1-epimerase, encoded by (c2185) or (c3066) or (c0832).
Subsystem: trehalose degradation VI (periplasmic)

- β-D-galactopyranose <=> α-D-galactopyranose in the cytosol. Aldose 1-epimerase, encoded by (c2185) or (c3066) or (c0832).
- UDP-α-D-glucose + α-D-galactose 1-phosphate <=> α-D-glucopyranose 1-phosphate + UDP-α-D-galactose in the cytosol. UDPglucose:alpha-D-galactose-1-phosphate uridylyltransferase, encoded by c0834.
Subsystem: D-galactose degradation I (Leloir pathway)

- dioxygen + a long-chain fatty aldehyde + FMNH2 => FMN + H2O + a long-chain fatty acid + hν + 2 H+ in the cytosol. Vibrio fischeri luciferase, encoded by c3913.
- FMN + NADH + 2 H+ => FMNH2 + NAD+ in the cytosol. FMN reductase, encoded by (c4791) or (c1144) or (c1080) or (c1894).
Subsystem: bacterial bioluminescence

- a 1-long-chain acyl-glycerone 3-phosphate + a long-chain fatty alcohol => a long-chain fatty acid + a 1-alkyl-glycerone 3-phosphate + H+ in the cytosol. 1-acyl-glycerone-3-phosphate:long-chain-alcohol O-3-phospho-2-oxopropanyltransferase, encoded by c3331.
Subsystem: plasmalogen biosynthesis

- 2 H+ + allantoate + H2O => ammonium + (S)-ureidoglycine + CO2 in the cytosol. Allantoate amidohydrolase, encoded by c0630.
- (S)-ureidoglycolate + H2O + 2 H+ => CO2 + glyoxylate + 2 ammonium in the cytosol. Ureidoglycolate hydrolase, encoded by c0620.
Subsystem: allantoin degradation to glyoxylate II

- ATP + D-allopyranose => ADP + aldehydo-D-allose 6-phosphate + H+ in the cytosol. D-allose kinase, encoded by c5090.
- D-allulose 6-phosphate => β-D-fructofuranose 6-phosphate in the cytosol. D-allulose-6-phosphate 3-epimerase, encoded by c5091.
Subsystem: D-allose degradation

- H2O + melibiose => Galactose + D-glucopyranose in the cytosol. Alpha-galactosidase, encoded by (c5124) or (c1174) or (c1920).
Subsystem: melibiose degradation

- a reduced unknown two electron carrier + ammonia + dioxygen => hydroxylamine + H2O + an oxidized unknown electron carrier in the cytosol. AMO, encoded by c0794.
Subsystem: ammonia oxidation I (aerobic)

- AMP + H2O => adenine + D-ribofuranose 5-phosphate in the cytosol. AMP nucleosidase, encoded by c2444.
Subsystem: adenosine nucleotides degradation III

- L-arginine + H+ => agmatine + CO2 in the cytosol. Biosynthetic arginine decarboxylase, encoded by (c5122) or (c3524).
Subsystem: L-arginine degradation IV (arginine decarboxylase/agmatine deiminase pathway)

- H2O + parathion => diethylthiophosphate + 4-nitrophenol + 2 H+ in the cytosol. Putative phosphotriesterase-related protein, encoded by (c4149) or (c2495).
Subsystem: parathion degradation

- ATP + L-aspartate + ammonium => diphosphate + AMP + H+ + L-asparagine in the cytosol. Aspartate--ammonia ligase, encoded by (c0749) or (c4672).
Subsystem: L-asparagine biosynthesis II

- L-aspartate + ATP + L-glutamine + H2O => AMP + diphosphate + L-asparagine + L-glutamate + H+ in the cytosol. Asparagine synthetase B (glutamine-hydrolyzing), encoded by c0749.
Subsystem: superpathway of L-asparagine biosynthesis

- 2-oxoglutarate + L-aspartate <=> L-glutamate + oxaloacetate in the cytosol. Aspartate aminotransferase, encoded by (c2831) or (c1070) or (c2916) or (c1863).
Subsystem: L-asparagine degradation III (mammalian)

- L-asparagine + H2O => ammonium + L-aspartate in the cytosol. L-asparaginase I, encoded by (c0913) or (c2171) or (c3543).
Subsystem: L-asparagine degradation I

- L-aspartate <=> ammonium + fumarate in the cytosol. Aspartate ammonia-lyase, encoded by c5222.
Subsystem: superpathway of L-aspartate and L-asparagine biosynthesis

- L-aspartate => D-aspartate in the cytosol. L-Aspartate racemase, encoded by c3437.
- 2 H2O + NAD+ + (S)-1-pyrroline-5-carboxylate => L-glutamate + H+ + NADH in the cytosol. 1-pyrroline-5-carboxylate dehydrogenase, encoded by c1151.
Subsystem: Alanine, aspartate and glutamate metabolism

- H+ + L-aspartate => CO2 + β-alanine in the cytosol. Aspartate 1-decarboxylase precursor, encoded by c0160.
Subsystem: superpathway of coenzyme A biosynthesis I (bacteria)

- H2O [cytosol] + 3 H+ [cytosol] + ATP [cytosol] <=> phosphate [cytosol] + ADP [cytosol] + 4 H+ [extracellular]. Flagellum-specific ATP synthase, encoded by (c2358) or (c4657) or (c4660) or (c4666) or (c4664) or (c4658) or (c4662) or (c4659) or (c3058) or (c4665) or (c0818) or (c4667).
Subsystem: ATP biosynthesis

- an oxidized unknown electron carrier + choline <=> a reduced unknown two electron carrier + betaine aldehyde in the cytosol. Choline dehydrogenase, encoded by c0431.
- H2O + betaine aldehyde + NAD+ <=> glycine betaine + 2 H+ + NADH in the cytosol. Putative betaine aldehyde dehydrogenase, encoded by (c0432) or (c1869).
Subsystem: glycine betaine biosynthesis I (Gram-negative bacteria)

- phosphate + maltose <=> D-glucopyranose + β-D-glucopyranose 1-phosphate in the cytosol. Maltose:orthophosphate 1-beta-D-glucosyltransferase, encoded by c1788.
- β-D-glucopyranose 1-phosphate <=> β-D-glucose 6-phosphate in the cytosol. Putative beta-phosphoglucomutase, encoded by c1789.
Subsystem: maltose degradation

- lactose + H2O => β-D-galactopyranose + D-glucopyranose in the cytosol. Lactase, encoded by c0459.
Subsystem: lactose degradation III

- hydrogencarbonate + a [biotin carboxyl-carrier-protein dimer]-N6-biotinyl-L-lysine + ATP => phosphate + a [carboxyl-carrier protein dimer]-N6-carboxybiotinyl-L-lysine + ADP + H+ in the cytosol. Biotin carboxylase, encoded by c4012.
- NADPH + 3-oxopropanoate + H+ => NADP+ + 3-hydroxypropanoate in the cytosol. 3-hydroxypropionate dehydrogenase (NADP+), encoded by c1145.
Subsystem: 3-hydroxypropanoate cycle

- ATP + a [biotin carboxyl-carrier protein]-L-lysine + biotin => AMP + a [biotin carboxyl-carrier protein]-N6-biotinyl-L-lysine + diphosphate + H+ in the cytosol. Biotin holoenzyme synthetase, encoded by c4932.
- 2 a [biotin carboxyl-carrier protein]-N6-biotinyl-L-lysine => a [biotin carboxyl-carrier-protein dimer]-N6-biotinyl-L-lysine in the cytosol. RXN-7101, no gene assigned.
Subsystem: biotin-carboxyl carrier protein assembly

- 2-oxoglutarate + L-valine <=> L-glutamate + 3-methyl-2-oxobutanoate in the cytosol. Branched-chain amino acid aminotransferase, encoded by c4692.
- pyruvate + L-valine <=> 3-methyl-2-oxobutanoate + L-alanine in the cytosol. Valine--pyruvate aminotransferase, encoded by c4393.
Subsystem: L-alanine biosynthesis I

- carbonic acid <=> CO2 + H2O in the cytosol. Carbonic acid hydro-lyase, encoded by (c0044) or (c0155) or (c1664).
- 3 NADH + nitrite + 5 H+ => 2 H2O + ammonium + 3 NAD+ in the cytosol. ammonium-hydroxide:NADP+ oxidoreductase, encoded by (c4142) or (c4141).
Subsystem: Nitrogen metabolism

- H2O + cis-dienelactone => H+ + 2-maleylacetate in the cytosol. Putative carboxymethylenebutenolidase, encoded by (c3736) or (c4771).
Subsystem: 4-chlorocatechol degradation

- D-carnitine <=> L-carnitine in the cytosol. CARNRACE-RXN, encoded by c0045.
Subsystem: D-carnitine degradation II

- 2 hydrogen peroxide => 2 H2O + dioxygen in the cytosol. Catalase HPII, encoded by (c2131) or (c4900).
- 2 H+ + 2 superoxide => dioxygen + hydrogen peroxide in the cytosol. Superoxide dismutase [Cu-Zn] precursor, encoded by (c2050) or (c4859) or (c2038).
Subsystem: superoxide radicals degradation

- ATP + CMP <=> ADP + CDP in the cytosol. Cytidylate kinase, encoded by c1048.
- ATP + CDP => ADP + CTP in the cytosol. Nucleoside diphosphate kinase, encoded by c3041.
Subsystem: superpathway of pyrimidine ribonucleosides salvage

- cellulose + UDP-α-D-glucose => UDP + cellulose in the cytosol. Cellulose synthase catalytic subunit (UDP-forming), encoded by (c4344) or (c4345) or (c4342).
Subsystem: cellulose biosynthesis

- acetyl-CoA + choline <=> CoA + acetylcholine in the cytosol. Acetyl-CoA:choline O-acetyltransferase, encoded by c0804.
Subsystem: Glycerophospholipid metabolism

- a citryl-holo [citrate lyase acyl-carrier protein] => an acetyl-holo [citrate lyase acyl-carrier protein] + H+ + oxaloacetate in the cytosol. Citrate lyase, encoded by (c0706) or (c0704).
- an acetyl-holo [citrate lyase acyl-carrier protein] + citrate + H+ => acetate + a citryl-holo [citrate lyase acyl-carrier protein] in the cytosol. Citrate lyase, encoded by (c0706) or (c0704).
Subsystem: citrate degradation

- a cyclodextrin + H2O => a maltodextrin in the cytosol. cyclodextrinase, encoded by c0513.
Subsystem: starch degradation III

- O-phospho-L-homoserine + L-cysteine => phosphate + L-cystathionine in the cytosol. Cystathionine gamma-synthase, encoded by c4892.
Subsystem: L-methionine biosynthesis II (plants)

- L-cystathionine + H2O => pyruvate + L-homocysteine + ammonium in the cytosol. Cystathionine beta-lyase, encoded by (c3407) or (c3742) or (c2014).
Subsystem: superpathway of L-cysteine biosynthesis (fungi)

- H+ + cytosine + H2O => ammonium + uracil in the cytosol. Cytosine deaminase, encoded by c0456.
Subsystem: pyrimidine nucleobases salvage II

- cytidine + H2O + H+ => ammonium + uridine in the cytosol. Cytidine deaminase, encoded by (c2675) or (c3082).
- uridine + H2O => uracil + D-ribofuranose in the cytosol. Uridine ribohydrolase, encoded by (c2696) or (c0735).
Subsystem: pyrimidine ribonucleosides salvage II

- (R)-lactate + 2 an oxidized c-type cytochrome => 2 a reduced c-type cytochrome + 2 H+ + pyruvate in the cytosol. (R)-lactate:ferricytochrome-c 2-oxidoreductase, encoded by c2082.
- NADH + (R)-lactaldehyde + H+ => NAD+ + (R)-propane-1,2-diol in the cytosol. Lactaldehyde reductase, encoded by c3367.
Subsystem: methylglyoxal degradation VI

- 2-deoxy-α-D-ribose 1-phosphate <=> 2-deoxy-D-ribose 5-phosphate in the cytosol. D-deoxyribose 1,5-phosphomutase, encoded by (c4150) or (c5467).
- 2-deoxy-D-ribose 5-phosphate <=> D-glyceraldehyde 3-phosphate + acetaldehyde in the cytosol. Deoxyribose-phosphate aldolase, encoded by (c4827) or (c5465) or (c5466).
Subsystem: 2'-deoxy-alpha-D-ribose 1-phosphate degradation

- D-ribulose 1-phosphate => glycolaldehyde + glycerone phosphate in the cytosol. L-fuculose phosphate aldolase, encoded by (c3368) or (c3299).
- glycolaldehyde + H2O + NAD+ => glycolate + NADH + 2 H+ in the cytosol. glycolaldehyde:NAD+ oxidoreductase, encoded by c1842.
Subsystem: D-arabinose degradation I

- D-Arabinose <=> D-ribulose in the cytosol. L-fucose isomerase, encoded by c3371.
Subsystem: D-arabinose degradation II

- ATP + 2-dehydro-3-deoxy-D-galactonate => ADP + 2-dehydro-3-deoxy-D-galactonate 6-phosphate + H+ in the cytosol. 2-dehydro-3-deoxygalactonokinase, encoded by (c4778) or (c4615).
- 2-dehydro-3-deoxy-D-galactonate 6-phosphate <=> pyruvate + D-glyceraldehyde 3-phosphate in the cytosol. 2-Dehydro-3-deoxy-D-galactonate-6-phosphate, encoded by c4777.
Subsystem: D-galactonate degradation

- ATP + a 1,2-diacyl-sn-glycerol => a 1,2-diacyl-sn-glycerol 3-phosphate + ADP + H+ in the cytosol. Diacylglycerol kinase, encoded by (c2614) or (c5013).
Subsystem: phosphatidate metabolism, as a signaling molecule

- 2-chloro-trans-dienelactone + H2O => 2-chloromaleylacetate + H+ in the cytosol. Putative carboxymethylenebutenolidase, encoded by (c4771) or (c3736).
Subsystem: 1,4-dichlorobenzene degradation

- H2O + 13-sophorosyloxydocosanoate 6',6''-diacetate => 13-[O(2')-β-D-glucopyranosyl-β-D-glucopyranosyloxy]docosanoate O(6'')-acetate + acetate + H+ in the cytosol. 13-sophorosyloxydocosanoate 6',6''-diacetate-esterase, encoded by c0596.
- H2O + 13-[O(2')-β-D-glucopyranosyl-β-D-glucopyranosyloxy]docosanoate O(6'')-acetate => sophorosyloxydocosanoate + acetate + H+ in the cytosol. 13-[O(2')-β-D-glucopyranosyl-β-D-glucopyranosyloxy]docosanoate O(6'')-acetate-esterase, encoded by c0596.
Subsystem: sophorosyloxydocosanoate deacetylation

- dimethyl sulfoxide [extracellular] + a menaquinol [cytosol] => a menaquinone [cytosol] + H2O [extracellular] + dimethyl sulfide [extracellular]. Probable anaerobic dimethyl sulfoxide reductase, encoded by (c1033) or (c1032) or (c1031) or (c1979) or (c1981) or (c1978) or (c1977) or (c1031 and c1977 and c1978).
Subsystem: NADH to dimethyl sulfoxide electron transfer

- precorrin-2 + NAD+ => sirohydrochlorin + 2 H+ + NADH in the cytosol. Siroheme synthase, encoded by c4144.
- Fe2+ + sirohydrochlorin => siroheme + 2 H+ in the cytosol. Siroheme synthase, encoded by c4144.
Subsystem: siroheme biosynthesis

- NAD+ + (R)-lactate <=> NADH + pyruvate + H+ in the cytosol. D-lactate dehydrogenase, encoded by (c2664) or (c1827).
- NAD+ + L-glutamate + H2O <=> H+ + ammonium + NADH + 2-oxoglutarate in the cytosol. Putative glutamate dehydrogenase, encoded by c0018.
Subsystem: L-alanine degradation II (to D-lactate)

- ATP + 2'-deoxyuridine => dUMP + H+ + ADP in the cytosol. Thymidine kinase, encoded by c1703.
- thymidine + ATP => dTMP + H+ + ADP in the cytosol. Thymidine kinase, encoded by c1703.
Subsystem: pyrimidine deoxyribonucleosides salvage

- ethanolamine => ammonium + acetaldehyde in the cytosol. Ethanolamine ammonia-lyase, encoded by (c2975) or (c2974).
Subsystem: ethanolamine utilization

- long chain polyphosphate + H2O => phosphate + long chain polyphosphate in the cytosol. Exopolyphosphatase, encoded by (c3020) or (c4699) or (c3062) or (c3311).
- ATP + long chain polyphosphate <=> long chain polyphosphate + ADP in the cytosol. Probable inorganic polyphosphate/ATP-NAD kinase, encoded by (c3137) or (c3019).
Subsystem: polyphosphate metabolism